Peptidoglycan biosynthesis in an organism or community that the file does not name
Subsystem of Prevotella_9 (cgj-tang/MAMBO_MCMC_run), a genome-scale metabolic model of an organism or community that the file does not name. It holds 6 reactions and 4 genes.
The model file names no subsystems; reactions are grouped by the subsystem or pathway that their identifiers have in BiGG, VMH, KEGG or MetaCyc, so a group may be only a fragment of its pathway.

1. Undecaprenyl-diphosphate phosphohydrolase (rxn03901_c0), EC 3.6.1.27
   H2O + Bactoprenyl diphosphate → Phosphate + H+ + Undecaprenylphosphate  (cytosol_0)
   Genes: kb|g.2934.peg.2435

2. UDPMurAc(oyl-L-Ala-D-gamma-Glu-L-Lys-D-Ala-D-Ala):undecaprenyl- (rxn03904_c0), EC 2.7.8.13
   Undecaprenylphosphate + UDP-N-acetylmuramoyl-L-alanyl-D-glutamyl-6-carboxy-L-lysyl-D-alanyl- D-alanine ⇌ UMP + Undecaprenyl-diphospho-N-acetylmuramoyl-L-alanyl-D-glutamyl-meso-2-6-diaminopimeloyl-D-alanyl-D-alanine  (cytosol_0)
   Genes: kb|g.2934.peg.360

3. UDPMurAc(oyl-L-Ala-D-gamma-Glu-L-Lys-D-Ala-D-Ala):undecaprenyl- (rxn03903_c0), EC 2.7.8.13
   Undecaprenylphosphate + UDPMurAc(oyl-L-Ala-D-gamma-Glu-L-Lys-D-Ala-D-Ala) ⇌ UMP + MurAc(oyl-L-Ala-D-gamma-Glu-L-Lys-D-Ala-D-Ala)-diphospho- undecaprenol  (cytosol_0)
   Genes: kb|g.2934.peg.360

4. UDP-N-acetylglucosamine-N-acetylmuramyl-(pentapeptide)pyrophosphoryl-undecaprenol N-acetylglucosamine transferase (rxn03933_c0), EC 2.4.1.227
   UDP-N-acetylglucosamine + MurAc(oyl-L-Ala-D-gamma-Glu-L-Lys-D-Ala-D-Ala)-diphospho- undecaprenol ⇌ UDP + Undecaprenyl-diphospho-N-acetylmuramoyl-(N-acetylglucosamine)-L-alanyl-gamma-D-glutamyl-L-lysyl-D-alanyl-D-alanine  (cytosol_0)
   Genes: kb|g.2934.peg.190

5. Undecaprenyl-diphospho-N-acetylmuramoyl-(N-acetylglucosamine)- (rxn03407_c0), EC 6.3.5.-
   ATP + NH3 + Undecaprenyl-diphospho-N-acetylmuramoyl-(N-acetylglucosamine)-L-alanyl-gamma-D-glutamyl-L-lysyl-D-alanyl-D-alanine → ADP + Phosphate + H+ + Undecaprenyl-diphospho-N-acetylmuramoyl-(N-acetylglucosamine)-L-alanyl-D-isoglutaminyl-L-lysyl-D-alanyl-D-alanine  (cytosol_0)
   Genes: kb|g.2934.peg.2288

6. UDP-N-acetylglucosamine-N-acetylmuramyl-(pentapeptide)pyrophosphoryl-undecaprenol N-acetylglucosamine transferase (rxn03408_c0), EC 2.4.1.227
   UDP-N-acetylglucosamine + Undecaprenyl-diphospho-N-acetylmuramoyl-L-alanyl-D-glutamyl-meso-2-6-diaminopimeloyl-D-alanyl-D-alanine ⇌ UDP + Undecaprenyl-diphospho-N-acetylmuramoyl--N-acetylglucosamine-L-ala-D-glu-meso-2-6-diaminopimeloyl-D-ala-D-ala  (cytosol_0)
   Genes: kb|g.2934.peg.190